1232428.0 (lanl/friendlyNets), a genome-scale metabolic model of Megasphaera massiliensis: subsystems with one or two reactions
The model file names no subsystems; reactions are grouped by the subsystem or pathway that their identifiers have in BiGG, VMH, KEGG or MetaCyc, so a group may be only a fragment of its pathway.

1. (S)-3-Hydroxybutanoyl-CoA:NADP+ oxidoreductase, EC 1.1.1.157
   NADP + (S)-3-Hydroxybutyryl-CoA <-> NADPH + Acetoacetyl-CoA + H+  (cytosol)
   Genes: UBS53458.1
2. 4-Carboxymuconolactone carboxy-lyase, EC 4.1.1.44
   4-Carboxymuconolactone + H+ -> 3-oxoadipate-enol-lactone + CO2  (cytosol)
   Genes: UBS53348.1 or UBS53349.1
Subsystem: Benzoate degradation

1. D-arabinose-5-phosphate aldose-ketose-isomerase, EC 5.3.1.13
   D-Arabinose5-phosphate <-> D-Ribulose5-phosphate  (cytosol)
   Genes: UBS54773.1
Subsystem: superpathway of (Kdo)2-lipid A biosynthesis

1. diphosphate phosphohydrolase, EC 3.6.1.1
   H2O + PPi -> 2 Phosphate + H+  (cytosol)
   Genes: UBS53900.1
Subsystem: (aminomethyl)phosphonate degradation

1. heptosyltransferase I (LPS core synthesis), EC 2.4.-.-
   kdo2-lipid a + ADP-L-glycero-D-manno-heptose + 3 H+ <-> heptosyl-kdo2-lipidA + ADP  (cytosol)
   Genes: UBS54234.1
2. heptosyltransferase II (LPS core synthesis), EC 2.-.-.-
   ADP-L-glycero-D-manno-heptose + heptosyl-kdo2-lipidA <-> heptosyl-heptosyl-kdo2-lipidA + ADP  (cytosol)
   Genes: UBS54233.1
Subsystem: Lipid A-core biosynthesis (E. coli K-12)

1. ATP:acetate phosphotransferase, EC 2.7.2.1, 2.7.2.15
   ATP + Acetate <-> Acetylphosphate + ADP  (cytosol)
   Genes: UBS53674.1
2. acetyl-CoA:phosphate acetyltransferase, EC 2.3.1.8
   Phosphate + Acetyl-CoA <-> CoA + Acetylphosphate  (cytosol)
   Genes: UBS54641.1 or UBS52640.1
Subsystem: Taurine and hypotaurine metabolism

1. 2-deoxy-D-gluconate 3-dehydrogenase, EC 1.1.1.125
   2-Deoxy-D-gluconate + NAD <-> 3-Dehydro-2-deoxy-D-gluconate + NADH + H+  (cytosol)
   Genes: UBS52985.1
Subsystem: 2-deoxy-D-glucose 6-phosphate degradation

1. UDP-N-acetyl-D-mannosamine:N-acetyl-beta-D-glucosaminyldiphosphoundecaprenol beta-1,4-N-acetylmannosaminyltransferase, EC 2.4.1.187
   UDP-N-acetyl-D-mannosamine + Undecaprenyl diphospho N-acetyl-glucosamine <-> N-Acetyl-beta-D-mannosaminyl-1,4-N-acetyl-D- glucosaminyldiphosphoundecaprenol + UDP  (cytosol)
   Genes: UBS53274.1
Subsystem: poly(ribitol phosphate) wall teichoic acid biosynthesis I (B. subtilis)

1. sn-Glycerol-3-phosphate:NADP+ 2-oxidoreductase, EC 1.1.1.94
   NADP + Glycerol-3-phosphate <-> NADPH + H+ + Glycerone-phosphate  (cytosol)
   Genes: UBS52799.1
2. sn-Glycerol-3-phosphate:NAD+ 2-oxidoreductase, EC 1.1.1.8, 1.1.1.94
   NAD + Glycerol-3-phosphate <-> NADH + H+ + Glycerone-phosphate  (cytosol)
   Genes: UBS52799.1
Subsystem: Glycerophospholipid metabolism

1. (5-Glutamyl)-peptide:amino-acid 5-glutamyltransferase, EC 2.3.2.2
   L-3-Cyanoalanine + L-Glutamate <-> gamma-Glutamyl-beta-cyanoalanine + H2O  (cytosol)
   Genes: UBS52895.1
Subsystem: Cyanoamino acid metabolism

1. AMP,sulfite:acceptor oxidoreductase (adenosine-5'-phosphosulfate-forming), EC 1.8.99.2
   FADH2 + APS -> FAD + AMP + 2 H+ + Sulfite  (cytosol)
   Genes: UBS53814.1 and UBS53815.1
2. adenosine 3',5'-bisphosphate,sulfite:oxidized-thioredoxin oxidoreductase (3'-phosphoadenosine-5'-phosphosulfate -forming), EC 1.8.4.8
   3-phosphoadenylylsulfate + trdrd -> Adenosine 3-5-bisphosphate + H+ + Sulfite + trdox  (cytosol)
   Genes: UBS53543.1 or UBS52633.1 or UBS54223.1
Subsystem: Sulfur metabolism

1. L-Aspartate-4-semialdehyde hydro-lyase (adding pyruvate and cyclizing), EC 4.2.1.52
   L-Aspartate4-semialdehyde + Pyruvate -> Dihydrodipicolinate + 2 H2O + H+  (cytosol)
   Genes: UBS54466.1
Subsystem: L-lysine biosynthesis I

1. glycerol transport in/out via diffusion reversible
   Glycerol [cytosol] <-> Glycerol [extracellular space]
   Genes: UBS52657.1
Subsystem: glycerol degradation I

1. 2,5-Dihydro-5-oxofuran-2-acetate lyase (decyclizing), EC 5.5.1.1
   Muconolactone <-> cis,cis-Muconate + H+  (cytosol)
   Genes: UBS53144.1
Subsystem: catechol degradation to beta-ketoadipate

1. Butanoyl-CoA:acetate CoA-transferase, EC 2.8.3.8
   Butyryl-CoA + Acetate <-> Butyrate + Acetyl-CoA  (cytosol)
   Genes: UBS54057.1
2. rxn02527, EC 1.1.1.-
   Butanal + NADH + H+ <-> n-Butanol + NAD  (cytosol)
   Genes: UBS53350.1 or UBS53781.1
Subsystem: Butanoate metabolism

1. L-Proline:tRNA(Pro) ligase (AMP-forming), EC 6.1.1.15
   tRNA(Pro) + ATP + L-Proline -> L-Prolyl-tRNA(Pro) + PPi + AMP + 2 H+  (cytosol)
   Genes: UBS54117.1
Subsystem: Aminoacyl-tRNA biosynthesis

1. 5-Deoxy-glucuranate isomerase, EC 5.3.1.-
   5-Deoxy glucuronic acid <-> DKH  (cytosol)
   Genes: UBS52989.1
Subsystem: Inositol phosphate metabolism

1. Farnesyl diphosphate:Isopentenyl diphosphate farnesyl cistransferase, EC 2.5.1.-
   Farnesyldiphosphate + Isopentenyldiphosphate -> trans,trans,cis-Geranylgeranyl diphosphate + PPi + H+  (cytosol)
   Genes: UBS54122.1
Subsystem: rubber biosynthesis

1. Phosphoenolpyruvate:glycerone phosphotransferase, EC 2.7.1.121
   Phosphoenolpyruvate + Glycerone <-> Pyruvate + Glycerone-phosphate  (cytosol)
   Genes: UBS52822.1 or UBS53184.1 or UBS53186.1 or UBS53186.1 or UBS53185.1
Subsystem: glycerol degradation V

1. rxn11040, EC 1.1.1.343, 1.1.1.44
   6-Phospho-D-gluconate + NAD -> NADH + CO2 + D-Ribulose5-phosphate  (cytosol)
   Genes: UBS53964.1
Subsystem: heterolactic fermentation

1. F(1)-ATPase, EC 3.6.3.14, 7.1.2.2
   ADP [cytosol] + Phosphate [cytosol] + 4 H+ [extracellular space] <-> H2O [cytosol] + ATP [cytosol] + 3 H+ [cytosol]
   Genes: UBS53989.1 or (UBS53986.1 and UBS53983.1 and (UBS53991.1 or UBS53990.1) and UBS53984.1 and UBS53982.1 and UBS53985.1) or UBS53987.1 or UBS53988.1
2. coupling factors (F0, F1 and CF1), EC 3.6.3.14, 7.1.2.2
   ADP [cytosol] + Phosphate [cytosol] + 4 H+ [extracellular space] -> H2O [cytosol] + ATP [cytosol] + 3 H+ [cytosol]
Subsystem: ATP biosynthesis

1. 4-fumarylacetoacetate fumarylhydrolase, EC 3.7.1.2
   H+ + Fumarate + Acetoacetate <-> Fumarylacetoacetate + H2O  (cytosol)
   Genes: UBS53924.1
Subsystem: Tyrosine metabolism

1. S-adenosyl-L-methionine:uroporphyrinogen-III C-methyltransferase, EC 2.1.1.107
   S-Adenosyl-L-methionine + UroporphyrinogenIII <-> Precorrin 1 + S-Adenosyl-homocysteine + H+  (cytosol)
   Genes: UBS53969.1
2. S-adenosyl-L-methionine:precorrin-1 C-methyltransferase, EC 2.1.1.107
   S-Adenosyl-L-methionine + Precorrin 1 <-> S-Adenosyl-homocysteine + Precorrin 2  (cytosol)
   Genes: UBS53969.1
Subsystem: adenosylcobalamin biosynthesis II (aerobic)

1. alanine racemase, EC 5.1.1.1
   L-Alanine <-> D-Alanine  (cytosol)
   Genes: UBS54178.1
2. D-AlanineD-Alanine ligase (ADP-forming), EC 6.3.2.4
   ATP + 2 D-Alanine -> ADP + Phosphate + H+ + Ala-Ala  (cytosol)
   Genes: UBS54241.1
Subsystem: D-Alanine metabolism

1. geranylgeranyl-diphosphate:isopentenyl-diphosphate transtransferase, EC 2.5.1.81
   Geranylgeranyl diphosphate + Isopentenyldiphosphate -> pendp + PPi + H+  (cytosol)
   Genes: UBS52547.1
Subsystem: ophiobolin F biosynthesis

1. UDP-N-acetyl-D-glucosamine:undecaprenyl-phosphate N-acetyl-D-glucosamine phosphotransferase, EC 2.7.8.33
   UDP-N-acetylglucosamine + Undecaprenylphosphate <-> UMP + Undecaprenyl diphospho N-acetyl-glucosamine  (cytosol)
   Genes: UBS53993.1
Subsystem: enterobacterial common antigen biosynthesis

1. Hg:NADP+ oxidoreductase, EC 1.16.1.1
   Hg + NADP <-> NADPH + H+ + Hg2+  (cytosol)
   Genes: UBS53705.1
Subsystem: phenylmercury acetate degradation

1. ATP:selenide, water phosphotransferase, EC 2.7.9.3
   Selenide + H2O + ATP -> Selenophosphate + Phosphate + AMP + 2 H+  (cytosol)
   Genes: UBS54791.1
Subsystem: Selenocompound metabolism

1. 4-Nitrophenyl phosphate phosphohydrolase, EC 3.1.3.1, 3.1.3.2, 3.1.3.41
   4-Nitrophenyl phosphate + H2O -> PNP + Phosphate  (cytosol)
   Genes: UBS52982.1
Subsystem: Aminobenzoate degradation

1. acyl-[acyl-carrier-protein] synthetase  (n-C10:0), EC 6.2.1.20
   Decanoate + ATP + ACP -> PPi + AMP + H+ + Decanoyl-ACP  (cytosol)
   Genes: UBS54523.1
Subsystem: 9-decynoate biosynthesis

1. ATP:Sedoheptulose 7-phosphate 1-phosphotransferase, EC 2.7.1.11
   ATP + Sedoheptulose7-phosphate -> ADP + H+ + Sedoheptulose 1,7-bisphosphate  (cytosol)
   Genes: UBS54769.1 or UBS53975.1
Subsystem: sedoheptulose bisphosphate bypass

1. RXN0-5306, EC 5.1.3.-, 5.1.3.32
   alpha-L-Rhamnose <-> beta-L-Rhamnose  (cytosol)
   Genes: UBS54038.1
Subsystem: superpathway of fucose and rhamnose degradation

1. thiamin phosphate synthase, EC 2.5.1.3
   (2R,5Z)-4-methyl-5-[2-(phosphonatooxy)ethylidene]-2,5-dihydro-1,3-thiazole-2-carboxylate + 2 H+ + 4-Amino-2-methyl-5-diphosphomethylpyrimidine -> CO2 + PPi + Thiamine phosphate  (cytosol)
   Genes: UBS53552.1
Subsystem: thiamine diphosphate biosynthesis I (E. coli)

1. ATP:[ThiS] adenylyltransferase, EC 2.7.7.73, 2.7.7.M15
   Adenylated-ThiS-Proteins + PPi -> ATP + C-terminal Gly-Gly residue  (cytosol)
   Genes: UBS54433.1
2. thiazole synthase, EC 2.8.1.10
   C-terminal Gly-Gly residue + 2 H2O + H+ + (2R,5Z)-4-methyl-5-[2-(phosphonatooxy)ethylidene]-2,5-dihydro-1,3-thiazole-2-carboxylate -> Iminoglycine + C-terminal Gly-NH-CH(2)-C(O)SH residue + 1-deoxy-D-xylulose5-phosphate  (cytosol)
   Genes: UBS53028.1
Subsystem: thiazole biosynthesis II (aerobic bacteria)

1. molybdenum cofactor cytidylyltransferase, EC 2.7.7.76
   CTP + Mo-molybdopterin <-> MCD + PPi  (cytosol)
   Genes: UBS52671.1
Subsystem: cytidylyl molybdenum cofactor biosynthesis

1. L-lysine:8-amino-7-oxononanoate aminotransferase, EC 2.6.1.105
   L-Lysine + 8-Amino-7-oxononanoate <-> Allysine + 7-8-Diaminononanoate  (cytosol)
   Genes: UBS52903.1
Subsystem: biotin biosynthesis II

1. rxn42709_c0, EC 4.1.99.19
   NADPH + S-Adenosyl-L-methionine + L-Tyrosine <-> p-Cresol + NADP + L-Methionine + 5'-Deoxyadenosine + Iminoglycine  (cytosol)
   Genes: UBS53027.1
Subsystem: thiazole biosynthesis I (facultative anaerobic bacteria)

1. rxn40505_c0, EC 1.2.7.4
   2 Oxidized-ferredoxins + H2O + CO <-> 2 Reduced-ferredoxins + CO2 + 3 H+  (cytosol)
   Genes: UBS52653.1
Subsystem: reductive acetyl coenzyme A pathway I (homoacetogenic bacteria)

1. S-methyl-5'-thioadenosine amidohydrolase, EC 3.5.4.31
   H2O + H+ + 5-Methylthioadenosine -> 5'-Deoxy-5'-methylthioinosine + NH3  (cytosol)
   Genes: UBS53806.1 or UBS53806.1
Subsystem: S-methyl-5'-thioadenosine degradation III

1. rxn43581_c0, EC 1.17.7.3
   Oxidized-flavodoxins + H2O + 1-Hydroxy-2-methyl-2-butenyl 4-diphosphate <-> Reduced-flavodoxins + 2 H+ + 2-C-methyl-D-erythritol2-4-cyclodiphosphate  (cytosol)
   Genes: UBS54118.1
Subsystem: methylerythritol phosphate pathway I

1. maltodextrin phosphorylase, EC 2.4.1.1
   Phosphate + Maltotetraose -> Glucose-1-phosphate + Amylotriose  (cytosol)
   Genes: UBS54012.1
Subsystem: glycogen degradation I

1. rxn02989
   2-Amino-3-carboxymuconate semialdehyde -> H2O + Quinolinate  (cytosol)
Subsystem: Tryptophan metabolism

1. RXN-8243
   H2O2 + 2-Oxo-6-aminocaproate -> H2O + CO2 + 5-Aminopentanoate  (cytosol)
Subsystem: L-lysine degradation VII

1. (S)-3-hydroxy-3-methylglutaryl-CoA acetoacetate-lyase (acetyl-CoA-forming), EC 4.1.3.4
   Acetyl-CoA + Acetoacetate -> HMG-CoA  (cytosol)
Subsystem: Synthesis and degradation of ketone bodies

1. acyl-coenzyme A ligase, EC 6.2.1.3
   ATP + CoA + Myristic acid -> PPi + AMP + H+ + Myristoyl-CoA  (cytosol)
Subsystem: long-chain fatty acid activation

1. pyridoxal 5'-phosphate synthase (glutamine hydrolyzing), EC 4.3.3.6
   L-Glutamine + ribose-5-phosphate + Glyceraldehyde3-phosphate -> 3 H2O + Phosphate + Pyridoxal phosphate + L-Glutamate + H+  (cytosol)
Subsystem: pyridoxal 5'-phosphate biosynthesis II

1. acetoacetyl-[acyl-carrier protein] reductase, EC 1.1.1.100
   NADPH + H+ + Acetoacetyl-ACP -> Beta-3-hydroxybutyryl-ACPs + NADP  (cytosol)
Subsystem: superpathway of fatty acid biosynthesis II (plant)

1. beta-hydroxybutyryl acyl carrier protein dehydrase, EC 4.2.1.58
   Beta-3-hydroxybutyryl-ACPs -> Crotonyl-ACPs + H2O  (cytosol)
Subsystem: fatty acid elongation -- saturated

1. Crotonyl-[acyl-carrier protein] reductase (NADP), EC 1.3.1.39
   NADPH + H+ + Crotonyl-ACPs -> NADP + Butyryl-ACP  (cytosol)
Subsystem: palmitate biosynthesis I (animals and fungi)

1. rxn45106_c0, EC 2.6.1.58
   Pyruvate + L-Histidine -> L-Alanine  (cytosol)
Subsystem: L-histidine degradation V

1. phosphate:oxaloacetate carboxy-lyase (phosphorylating), EC 4.1.1.31
   Phosphate + Oxaloacetate -> Phosphoenolpyruvate + H2CO3  (cytosol)
Subsystem: mixed acid fermentation